jasmonic acid biosynthesis in an organism that the file does not name
Subsystem of combine_halo_meta100_iJO1366_gap_fill_with_core_biomass_without_missing_genes (Halo-GEM), a genome-scale metabolic model of an organism that the file does not name. It holds 3 reactions and 1 gene.

1. 3-oxoacyl CoA thiolase;3-ketoacyl-CoA thiolase, peroxisomal;OPC4-3-ketoacyl-CoA thiolase (RXN-10701), EC 2.3.1.16
   coenzyme A + 3-oxo-2-(cis-2'-pentenyl)-cyclopentane-1-(3-oxobutanoyl)-CoA -> acetyl-CoA + (+)-7-epi-jasmonoyl-CoA  (cytosol)
   Genes: g2206

2. OPC6-3-ketoacyl-CoA thiolase;3-ketoacyl-CoA thiolase, peroxisomal;3-oxoacyl CoA thiolase (RXN-10700), EC 2.3.1.16
   coenzyme A + 3-oxo-2-(cis-2'-pentenyl)-cyclopentane-1-(3-oxohexanoyl)-CoA -> acetyl-CoA + 3-oxo-2-(cis-2'-pentenyl)-cyclopentane-1-butanoyl-CoA  (cytosol)
   Genes: g2206

3. 3-ketoacyl-CoA thiolase, peroxisomal;3-oxoacyl CoA thiolase;OPC8-3-ketoacyl-CoA thiolase (RXN-10699), EC 2.3.1.16
   coenzyme A + 3-oxo-2-(cis-2'-pentenyl)-cyclopentane-1-(3-oxooctanoyl)-CoA -> acetyl-CoA + 3-oxo-2-(cis-2'-pentenyl)-cyclopentane-1-hexanoyl-CoA  (cytosol)
   Genes: g2206